Pseudomonas aeruginosa PAO1 (ModelSEED/ProjectNotebooks): Ubiquinone and other terpenoid-quinone biosynthesis
Organism: Pseudomonas aeruginosa PAO1
11 reactions and 13 genes.
The model file names no subsystems; reactions are grouped by the subsystem or pathway that their identifiers have in BiGG, VMH, KEGG or MetaCyc, so a group may be only a fragment of its pathway.

- Chorismate => 4-Hydroxybenzoate + Pyruvate in the cytosol. chorismate pyruvate-lyase (4-hydroxybenzoate-forming) (EC 4.1.3.40), encoded by peg_5354.
- 4-Hydroxybenzoate + Farnesylfarnesylgeraniol => 3-Octaprenyl-4-hydroxybenzoate + PPi in the cytosol. Hydroxybenzoate octaprenyltransferase (EC 2.5.1.-, 2.5.1.39), encoded by peg_5355.
- H+ + 3-Octaprenyl-4-hydroxybenzoate => 2-Octaprenylphenol + CO2 in the cytosol. Octaprenyl-hydroxybenzoate decarboxylase (EC 4.1.1.-), encoded by peg_255 or peg_4018 or peg_5234.
- H+ + 2-Octaprenylphenol + NADPH + O2 => 2-Octaprenyl-6-hydroxyphenol + NADP + H2O in the cytosol. rxn03394 (EC 1.14.13.-), encoded by peg_5062.
- 2-Octaprenyl-6-hydroxyphenol + S-Adenosyl-L-methionine <=> 2-Octaprenyl-6-methoxyphenol + H+ + S-Adenosyl-homocysteine in the cytosol. 2-octaprenyl-6-hydroxyphenol methylase (EC 2.1.1.222), encoded by peg_3171.
- 2-Octaprenyl-3-methyl-5-hydroxy-6-methoxy-1,4-benzoquinone + S-Adenosyl-L-methionine <=> Ubiquinone-8 + S-Adenosyl-homocysteine in the cytosol. 3-demethylubiquinone-9 3-o-methyltransferase (EC 2.1.1.64), encoded by peg_3171.
- L-Tyrosine + 2-Oxoglutarate <=> p-hydroxyphenylpyruvate + L-Glutamate in the cytosol. L-Tyrosine:2-oxoglutarate aminotransferase (EC 2.6.1.1, 2.6.1.5, 2.6.1.57), encoded by peg_4447 and peg_3165.
- Chorismate <=> Isochorismate in the cytosol. Chorismate hydroxymutase (EC 5.4.4.2, 5.4.99.6), encoded by peg_4231.
- 2-Octaprenyl-6-methoxy-1,4-benzoquinone + S-Adenosyl-L-methionine => 2-Octaprenyl-3-methyl-6-methoxy-1,4-benzoquinone + H+ + S-Adenosyl-homocysteine in the cytosol. rxn03397 (EC 2.1.1.201), encoded by peg_5060.
- 2-Octaprenyl-3-methyl-6-methoxy-1,4-benzoquinone + NADPH + O2 => NADP + H2O + 2-Octaprenyl-3-methyl-5-hydroxy-6-methoxy-1,4-benzoquinone in the cytosol. 2-Octaprenyl-3-methyl-6-methoxy-1,4-benzoquinone ,NADPH2:oxygen (EC 1.14.13.-), encoded by peg_5218 or peg_656.
- Demethylphylloquinone + S-Adenosyl-L-methionine => H+ + Vitamin K1 + S-Adenosyl-homocysteine in the cytosol. rxn04674 (EC 2.1.1.163), encoded by peg_5060.